Ubiquinone and other terpenoid-quinone biosynthesis - Shewanella sp. LC6
KEGG pathway shen00130
Organism: Shewanella sp. LC6 (Prokaryotes > Bacteria > other Gammaproteobacteria > Alteromonadales)
Projected from a reference pathway through KEGG orthologs, so not all of it need apply to this organism.
Only part of this genome's gene assignments is listed here.
Class: Metabolism > Metabolism of cofactors and vitamins

Ubiquinone (UQ), also called coenzyme Q, and plastoquinone (PQ) are electron carriers in oxidative phosphorylation and photosynthesis, respectively. The quinoid nucleus of ubiquinone is derived from the shikimate pathway; 4-hydroxybenzoate is directly formed from chorismate in bacteria, while it can be formed from either chorismate or tyrosine in yeast. The following biosynthesis of terpenoid moiety involves reactions of prenylation, decarboxylation, and three hydroxylations alternating with three methylations. The order of these reactions are somewhat different between bacteria and yeast. Phylloquinone (vitamin K1), menaquinone (vitamin K2), and tocopherol (vitamin E) are fat-soluble vitamins. Phylloquinone is a compound present in all photosynthetic plants serving as a cofactor for photosystem I-mediated electron transport. Menaquinone is an obligatory component of the electron-transfer pathway in bacteria.

## Reactions
  2-Succinylbenzoate => 2-Succinylbenzoyl-CoA. ATP + 2-Succinylbenzoate + CoA <=> AMP + Diphosphate + 2-Succinylbenzoyl-CoA (R04030, EC 6.2.1.26). Catalysed by o-succinylbenzoate---CoA ligase: menE (FJD32_021800), menE (FJD32_024460).
  2-Polyprenyl-6-hydroxyphenol => 2-Polyprenyl-6-methoxyphenol. 2-Polyprenyl-6-hydroxyphenol + S-Adenosyl-L-methionine <=> 2-Polyprenyl-6-methoxyphenol + S-Adenosyl-L-homocysteine (R08769, EC 2.1.1.222). Catalysed by 2-polyprenyl-6-hydroxyphenyl methylase / 3-demethylubiquinone-9 3-methyltransferase: ubiG (FJD32_012430).
  2-Polyprenyl-6-methoxyphenol => 2-Methoxy-6-all-trans-polyprenyl-1,4-benzoquinol. 2-Polyprenyl-6-methoxyphenol + Oxygen <=> 2-Methoxy-6-all-trans-polyprenyl-1,4-benzoquinol + H2O (R12658, EC 1.14.13.-). Catalysed by 2-octaprenyl-6-methoxyphenol hydroxylase: ubiH (FJD32_019480).
  5-Methoxy-2-methyl-3-(all-trans-polyprenyl)benzene-1,4-diol => 3-Demethylubiquinol. 5-Methoxy-2-methyl-3-(all-trans-polyprenyl)benzene-1,4-diol + Reduced acceptor + Oxygen <=> 3-Demethylubiquinol + Acceptor + H2O (R12067, EC 1.14.99.60). Catalysed by 3-demethoxyubiquinol 3-hydroxylase: ubiF (FJD32_017660).
  3-Demethylubiquinol => Ubiquinol. S-Adenosyl-L-methionine + 3-Demethylubiquinol <=> S-Adenosyl-L-homocysteine + Ubiquinol (R12657, EC 2.1.1.64). Catalysed by 2-polyprenyl-6-hydroxyphenyl methylase / 3-demethylubiquinone-9 3-methyltransferase: ubiG.
  Links 2-Polyprenyl-3-methyl-6-methoxy-1,4-benzoquinone and 2-Polyprenyl-3-methyl-5-hydroxy-6-methoxy-1,4-benzoquinone. 2-Polyprenyl-3-methyl-6-methoxy-1,4-benzoquinone + Reduced acceptor + Oxygen <=> 2-Polyprenyl-3-methyl-5-hydroxy-6-methoxy-1,4-benzoquinone + Acceptor + H2O (R08775, EC 1.14.13.-). Catalysed by 3-demethoxyubiquinol 3-hydroxylase: ubiF.
  2-Polyprenyl-6-methoxyphenol + Oxygen <=> 2-Polyprenyl-6-methoxy-1,4-benzoquinone + H2O (R08773, EC 1.14.13.-). Catalysed by 2-octaprenyl-6-methoxyphenol hydroxylase: ubiH.

## Modules complete in this genome
  Menaquinone biosynthesis, chorismate (+ polyprenyl-PP) => menaquinol (M00116)
